Starch and sucrose metabolism in Bacteroides neonati MS4
Subsystem of EMBL GEMs Bacteroides neonati MS4, a genome-scale metabolic model of Bacteroides neonati MS4. It holds 3 reactions and 5 genes.
The model file names no subsystems; reactions are grouped by the subsystem or pathway that their identifiers have in BiGG, VMH, KEGG or MetaCyc, so a group may be only a fragment of its pathway.

1. Beta-glucosidase, EC 3.2.1.74
   H2O + Cellobiose -> 2 D-Glucose  (cytosol)
   Genes: WP_042366228.1 or WP_042367159.1

2. Alpha glucosidase, EC 3.2.1.20
   H2O + Maltose -> 2 D-Glucose  (cytosol)
   Genes: WP_042371062.1 or WP_052332538.1

3. Maltose phosphorylase, EC 2.4.1.8
   Maltose + Phosphate -> D-Glucose + Beta D Glucose 1 phosphate  (cytosol)
   Genes: WP_042372918.1